Cysteine and methionine metabolism in Mannheimia haemolytica M42548
Subsystem of KBase model GCF_000376645.1, a genome-scale metabolic model of Mannheimia haemolytica M42548. It holds 13 reactions and 11 genes.
The model file names no subsystems; reactions are grouped by the subsystem or pathway that their identifiers have in BiGG, VMH, KEGG or MetaCyc, so a group may be only a fragment of its pathway.

- Acetyl-CoA + L-Serine -> CoA + O-Acetyl-L-serine in the cytosol. acetyl-CoA:L-serine O-acetyltransferase (EC 2.3.1.30), encoded by MHH_RS14610.
- H2S + O-Acetyl-L-serine -> Acetate + L-Cysteine in the cytosol. O3-acetyl-L-serine:hydrogen-sulfide 2-amino-2-carboxyethyltransferase (EC 2.5.1.47, 2.5.1.65), encoded by MHH_RS26535.
- L-Cysteine + O-Acetyl-L-homoserine <-> Acetate + H+ + Cystathionine in the cytosol. O-Acetyl-L-homoserine succinate-lyase (adding cysteine) (EC 2.5.1.48), encoded by MHH_RS23675.
- H2O + L-Cysteine -> NH3 + Pyruvate + H+ + H2S in the cytosol. L-Cysteine hydrogen-sulfide-lyase (deaminating; pyruvate-forming) (EC 4.1.99.1, 4.4.1.1, 4.4.1.28), encoded by MHH_RS20655.
- H2O + 5-Methylthioadenosine <-> Adenine + 5-Methylthio-D-ribose in the cytosol. Methylthioadenosine methylthioribohydrolase (EC 3.2.2.16, 3.2.2.9), encoded by MHH_RS15635.
- H2O + S-Adenosyl-homocysteine <-> Adenine + S-Ribosylhomocysteine in the cytosol. S-Adenosyl-L-homocysteine homocysteinylribohydrolase (EC 3.2.2.9), encoded by MHH_RS15635.
- Homocysteine + 5-Methyltetrahydropteroyltri-L-glutamate <-> L-Methionine + Tetrahydropteroyltri-L-glutamate in the cytosol. 5-Methyltetrahydropteroyltri-L-glutamate:L-homocysteine S-methyltransferase (EC 2.1.1.14), encoded by MHH_RS27505.
- S-Adenosyl-L-methionine + Homocysteine <-> S-Adenosyl-homocysteine + L-Methionine + H+ in the cytosol. S-Adenosyl-L-methionine:L-homocysteine S-methyltransferase (EC 2.1.1.10), encoded by MHH_RS26460.
- H2O + ATP + L-Methionine -> Phosphate + PPi + S-Adenosyl-L-methionine + H+ in the cytosol. ATP:L-methionine S-adenosyltransferase (EC 2.5.1.6), encoded by MHH_RS20200.
- H2O + L-Methionine + trdox <-> L-Methionine S-oxide + trdrd in the cytosol. L-methionine:oxidized-thioredoxin S-oxidoreductase (EC 1.8.4.13, 1.8.4.14), encoded by MHH_RS26645.
- Homocysteine + 5-Methyltetrahydrofolate <-> L-Methionine + Tetrahydrofolate in the cytosol. 5-Methyltetrahydrofolate:L-homocysteine S-methyltransferase (EC 2.1.1.13), encoded by MHH_RS19730.
- H2O + O-Succinyl-L-homoserine -> NH3 + Succinate + H+ + 2-Oxobutyrate in the cytosol. O-Succinyl-L-homoserine succinate-lyase (deaminating; 2-oxobutanoate-forming) (EC 2.5.1.48, 4.3.1.-), encoded by MHH_RS23675.
- Acetyl-CoA + L-Homoserine -> CoA + O-Acetyl-L-homoserine in the cytosol. Acetyl-CoA:L-homoserine O-acetyltransferase (EC 2.3.1.31), encoded by MHH_RS22150.